One subsystem of AGORA2 Neisseria sicca 4320, a genome-scale metabolic model of Neisseria sicca 4320, version 2.01: 4 reactions and 6 genes.
Reactions are grouped by the subsystem they have in other AGORA2 strains.

- ATP + GTP + H2O + sulfate -> 5-adenylyl sulfate(2-) + GDP + phosphate + Diphosphate in the cytoplasm. Sulfate adenyltransferase (EC 2.7.7.4), encoded by NSCA4_RS0112240 and NSCA4_RS0109390.
- 3 H2O + Hydrogen sulfide + 3 NADP+ <-> 5 H+ + 3 NADPH + Sulfite in the cytoplasm. sulfite reductase (NADPH2) (EC 1.8.2.2), encoded by NSCA4_RS0105925 and NSCA4_RS0111565.
- H2O + Phosphoadenosine phosphosulfate + Reduced thioredoxin -> AMP + 2 H+ + phosphate + Sulfite + Oxidized thioredoxin in the cytoplasm. AMP,sulfite:thioredoxin-disulfide oxidoreductase(adenosine-5-phosphosulfate-forming) (EC 1.8.4.10), encoded by NSCA4_RS0109410 and NSCA4_RS0109410.
- H+ + NADPH + Oxidized thioredoxin <-> NADP+ + Reduced thioredoxin in the cytoplasm. Thioredoxin reductase (EC 1.8.1.9), encoded by NSCA4_RS0111665.

Subsystem: Sulfur metabolism